Arginine and proline metabolism in an organism or community that the file does not name
Subsystem of iRH830_blood.smbl (St659/SodalisFBAEvolution), a genome-scale metabolic model of an organism or community that the file does not name. It holds 40 reactions.
The model file names no subsystems; reactions are grouped by the subsystem or pathway that their identifiers have in BiGG, VMH, KEGG or MetaCyc, so a group may be only a fragment of its pathway.

reaction | equation | compartment | EC | gene rule | PMID
ACODA: Acetylornithine deacetylase | N2-Acetyl-L-ornithine + H2O → Acetate + Ornithine | cytosol | 3.5.1.14, 3.5.1.16 | - | -
OCBT: Ornithine carbamoyltransferase | Carbamoyl phosphate + Ornithine ⇌ L-Citrulline + H+ + Phosphate | cytosol | 2.1.3.3 | - | -
ARGSS: Argininosuccinate synthase | L-Aspartate + ATP C10H12N5O13P3 + L-Citrulline → AMP C10H12N5O7P + N(omega)-(L-Arginino)succinate + H+ + Diphosphate | cytosol | 6.3.4.5 | - | -
ARGSL: Argininosuccinate lyase | N(omega)-(L-Arginino)succinate ⇌ L-Arginine + Fumarate | cytosol | 4.3.2.1 | - | -
ARGDC: Arginine decarboxylase | L-Arginine + H+ → Agmatine + CO2 | cytosol | 4.1.1.19 | - | -
AGMT: Agmatinase | Agmatine + H2O → Putrescine + Urea CH4N2O | cytosol | 3.5.3.11 | - | -
PTRCTA: Putrescine Transaminase | 2-Oxoglutarate + Putrescine → 4-Aminobutanal + L-Glutamate | cytosol | 2.6.1.29, 2.6.1.82 | - | -
ABUTD: Aminobutyraldehyde dehydrogenase | 4-Aminobutanal + H2O + NAD+ → 4-Aminobutanoate + 2 H+ + NADH | cytosol | 1.2.1.-, 1.2.1.19, 1.2.1.3 | - | -
ABTA: 4-aminobutyrate transaminase | 4-Aminobutanoate + 2-Oxoglutarate → L-Glutamate + Succinic semialdehyde | cytosol | 2.6.1.19 | - | -
ACGS: N-acetylglutamate synthase | Acetyl-CoA + L-Glutamate → N-Acetyl-L-glutamate + CoA + H+ | cytosol | 2.3.1.1 | - | -
ACGK: Acetylglutamate kinase | N-Acetyl-L-glutamate + ATP C10H12N5O13P3 → N-Acetyl-L-glutamyl 5-phosphate + ADP C10H12N5O10P2 | cytosol | 2.7.2.8 | - | -
AGPR: N-acetyl-g-glutamyl-phosphate reductase | N-Acetyl-L-glutamate 5-semialdehyde + NADP+ + Phosphate ⇌ N-Acetyl-L-glutamyl 5-phosphate + H+ + NADPH | cytosol | 1.2.1.38 | - | -
ACOTA: Acetylornithine transaminase | N2-Acetyl-L-ornithine + 2-Oxoglutarate ⇌ N-Acetyl-L-glutamate 5-semialdehyde + L-Glutamate | cytosol | 2.6.1.11 | - | -
NACODA: N-acetylornithine deacetylase | N-Acetyl-L-glutamate 5-semialdehyde + H2O → Acetate + L-Glutamate 5-semialdehyde | cytosol | - | - | -
G5SADs: L-glutamate 5-semialdehyde dehydratase (spontaneous) | L-Glutamate 5-semialdehyde → 1-Pyrroline-5-carboxylate + H2O + H+ | cytosol | - | - | -
P5CD: 1-pyrroline-5-carboxylate dehydrogenase | 1-Pyrroline-5-carboxylate + 2 H2O + NAD+ → L-Glutamate + H+ + NADH | cytosol | 1.2.1.88, 1.5.1.12 | - | -
GLU5K: Glutamate 5-kinase | ATP C10H12N5O13P3 + L-Glutamate → ADP C10H12N5O10P2 + L-Glutamate 5-phosphate | cytosol | 2.7.2.11 | - | -
G5SD: Glutamate-5-semialdehyde dehydrogenase | L-Glutamate 5-phosphate + H+ + NADPH → L-Glutamate 5-semialdehyde + NADP+ + Phosphate | cytosol | 1.2.1.41 | - | -
UNK3: 2-keto-4-methylthiobutyrate transamination | 2-keto-4-methylthiobutyrate + L-Glutamate → 2-Oxoglutarate + L-Methionine | cytosol | 2.6.1.5, 2.6.1.57 | - | -
ORNTA: Ornithine transaminase | 2-Oxoglutarate + Ornithine → L-Glutamate 5-semialdehyde + L-Glutamate | cytosol | 2.6.1.13 | - | -
SOTA: Succinylornithine transaminase | 2-Oxoglutarate + N2-Succinyl-L-ornithine → L-Glutamate + N2-Succinyl-L-glutamate 5-semialdehyde | cytosol | 2.6.1.81 | - | -
SGSAD: Succinylglutamic semialdehyde dehydrogenase | H2O + NAD+ + N2-Succinyl-L-glutamate 5-semialdehyde → 2 H+ + NADH + N2-Succinyl-L-glutamate | cytosol | 1.2.1.71 | - | -
P5CR: Pyrroline-5-carboxylate reductase | 1-Pyrroline-5-carboxylate + 2 H+ + NADPH → NADP+ + L-Proline | cytosol | 1.5.1.2 | - | -
PROD2: Proline dehydrogenase | FAD + L-Proline → 1-Pyrroline-5-carboxylate + FADH2 + H+ | cytosol | 1.5.-.-, 1.5.99.8 | - | -
SSALx: Succinate-semialdehyde dehydrogenase (NAD) | H2O + NAD+ + Succinic semialdehyde → 2 H+ + NADH + Succinate | cytosol | 1.2.1.16, 1.2.1.24 | - | -
SSALy: Succinate-semialdehyde dehydrogenase (NADP) | H2O + NADP+ + Succinic semialdehyde → 2 H+ + NADPH + Succinate | cytosol | 1.2.1.16, 1.2.1.79 | - | -
SPMS: Spermidine synthase | S-Adenosylmethioninamine + Putrescine → 5-Methylthioadenosine + H+ + Spermidine | cytosol | 2.5.1.16 | - | -
MTAN: Methylthioadenosine nucleosidase | 5-Methylthioadenosine + H2O → 5-Methylthio-D-ribose + Adenine | cytosol | 3.2.2.16, 3.2.2.9 | - | -
MTRK: 5-methylthioribose kinase | 5-Methylthio-D-ribose + ATP C10H12N5O13P3 → 5-Methylthio-5-deoxy-D-ribose 1-phosphate + ADP C10H12N5O10P2 + H+ | cytosol | 2.7.1.100 | - | -
MTRI: 5-methylthioribose-1-phosphate isomerase | 5-Methylthio-5-deoxy-D-ribose 1-phosphate ⇌ 5-Methylthio-5-deoxy-D-ribulose 1-phosphate | cytosol | 5.3.1.23 | - | -
MDRPD: 5-Methylthio-5-deoxy-D-ribulose 1-phosphate dehydratase | 5-Methylthio-5-deoxy-D-ribulose 1-phosphate ⇌ 2,3-diketo-5-methylthio-1-phosphopentane + H2O | cytosol | 4.2.1.109 | - | -
DKMPPD: 2,3-diketo-5-methylthio-1-phosphopentane degradation reaction | 2,3-diketo-5-methylthio-1-phosphopentane + H2O + O2 → 2-keto-4-methylthiobutyrate + Formate + 2 H+ + Phosphate | cytosol | - | - | -
DKMPPD2: 2 3 diketo 5 methylthio 1 phosphopentane degradation reaction | 2,3-diketo-5-methylthio-1-phosphopentane + 3 H2O → 2-keto-4-methylthiobutyrate + Formate + 6 H+ + Phosphate | cytosol | - | - | -
SPMDAT1: Spermidine acetyltransferase | Acetyl-CoA + Spermidine ⇌ N1-Acetylspermidine + CoA + H+ | cytosol | 2.3.1.57 | - | -
SPMDAT2: Spermidine acetyltransferase (N8) | Acetyl-CoA + Spermidine → CoA + H+ + N8-Acetylspermidine | cytosol | 2.3.1.57, 2.6.1.29 | - | -
ORNDC: Ornithine Decarboxylase | H+ + Ornithine → CO2 + Putrescine | cytosol | 4.1.1.17 | - | -
ADMDC: Adenosylmethionine decarboxylase | S-Adenosyl-L-methionine + H+ → S-Adenosylmethioninamine + CO2 | cytosol | 4.1.1.50 | - | -
AMPTASEPG: Aminopeptidase (pro-gly) | H2O + L-Prolinylglycine → Glycine + L-Proline | cytosol | - | - | -
ARGDCpp: Arginine decarboxylase | L-Arginine + H+ → Agmatine + CO2 | periplasm | 4.1.1.19 | - | -
CBPS: Carbamoyl-phosphate synthase (glutamine-hydrolysing) | 2 ATP C10H12N5O13P3 + L-Glutamine + H2O + Bicarbonate → 2 ADP C10H12N5O10P2 + Carbamoyl phosphate + L-Glutamate + 2 H+ + Phosphate | cytosol | 6.3.5.5 | - | -